Path2Models BMID000000142468: Reactions with no subsystem (part 2 of 6)
Organism: Escherichia coli P12b
923 reactions and 669 genes.

140. MNXR37010_i, EC 1.1.1.200
   H(+) + beta-D-glucose 6-phosphate(2-) + NADPH ⇌ NADP(+) + D-sorbitol-6-phosphate  (intracellular)
   Genes: MetaCyc_GI9X_2859_MONOMER

141. MNXR63284_i, EC 1.1.1.36
   H(+) + NADPH + acetoacetyl-CoA ⇌ (R)-3-hydroxybutanoyl-CoA(4-) + NADP(+)  (intracellular)
   Genes: MetaCyc_GI9X_1766_MONOMER

142. MNXR9994_i, EC 1.1.1.201
   H(+) + 3alpha,12alpha-dihydroxy-7-oxo-5beta-cholanate + NADPH ⇌ 7-epicholate + NADP(+)  (intracellular)

143. 12beta-hydroxysteroid:NADP+ 12-oxidoreductase (MNXR6898_i), EC 1.1.1.238
   H(+) + 3alpha,7alpha-dihydroxy-12-oxo-5beta-cholanate + NADPH ⇌ 3alpha,7alpha,12beta-trihydroxy-5beta-cholanate + NADP(+)  (intracellular)

144. 3alpha,7alpha,12alpha-trihydroxy-5beta-cholanate:NADP+ 12-oxidoreductase (MNXR7088_i), EC 1.1.1.176
   H(+) + 3alpha,7alpha-dihydroxy-12-oxo-5beta-cholanate + NADPH ⇌ cholate + NADP(+)  (intracellular)

145. MNXR21502_i, EC 1.1.1.-
   H(+) + NADH(2-) + 3-dehydrocholate ⇌ cholate + NAD(+)  (intracellular)

146. 3alpha,7alpha,12alpha-Trihydroxy-5beta-cholanate:NAD+ 7-oxidoreductase (MNXR6858_i), EC 1.1.1.159
   H(+) + NADH(2-) + 3alpha,12alpha-dihydroxy-7-oxo-5beta-cholanate ⇌ cholate + NAD(+)  (intracellular)
   Genes: MetaCyc_GI9X_1499_MONOMER

147. L-Histidinol:NAD+ oxidoreductase (MNXR2968_i), EC 1.1.1.23
   3 H(+) + 2 NADH(2-) + L-histidine zwitterion ⇌ L-histidinol(1+) + H2O + 2 NAD(+)  (intracellular)
   Genes: P12B_c2124 or MetaCyc_GI9X_2163_MONOMER

148. MNXR26379_i, EC 1.17.1.4
   2 H(+) + NADH(2-) + urate ⇌ 9H-xanthine + H2O + NAD(+)  (intracellular)

149. MNXR21503_i
   H(+) + NADH(2-) + 3-dehydrocholate ⇌ isocholate + NAD(+)  (intracellular)

150. MNXR37190_i, EC 1.1.1.17
   H(+) + NADH(2-) + beta-D-fructofuranose 6-phosphate(2-) ⇌ NAD(+) + D-mannitol 1-phosphate  (intracellular)
   Genes: MetaCyc_GI9X_223_MONOMER or MetaCyc_GI9X_224_MONOMER or MetaCyc_GI9X_379_MONOMER or MetaCyc_GI9X_380_MONOMER or MetaCyc_GI9X_381_MONOMER or MetaCyc_GI9X_382_MONOMER or MetaCyc_GI9X_504_MONOMER or MetaCyc_GI9X_505_MONOMER or MetaCyc_GI9X_3798_MONOMER

151. MNXR62397_i, EC 1.1.1.-
   H(+) + NADPH + beta-D-fructofuranose 6-phosphate(2-) ⇌ NADP(+) + D-mannitol 1-phosphate  (intracellular)
   Genes: MetaCyc_GI9X_3798_MONOMER

152. MNXR24381_i, EC 1.3.1.-
   a (1'-hydroxy-3',5'-dioxo-2'-(3''-oxobutanoyl)cyclohexyl)-3,5-dioxohexanethioate-[PKS-acp] + NADPH ⇌ a (1',5'-dihydroxy-3'-oxo-2'-(3''-oxobutanoyl)cyclohexyl)-3,5-dioxohexanethioate-[PKS-acp] + NADP(+)  (intracellular)
   Genes: MetaCyc_GI9X_196_MONOMER or MetaCyc_GI9X_329_MONOMER or MetaCyc_GI9X_439_MONOMER or MetaCyc_GI9X_1755_MONOMER

153. 5,6,7,8-tetrahydropteridine:NADP+ oxidoreductase (MNXR7654_i), EC 1.5.1.34
   H(+) + 6,7-dihydropteridine + NADPH ⇌ 5,6,7,8-tetrahydropteridine + NADP(+)  (intracellular)
   Genes: MetaCyc_GI9X_570_MONOMER or MetaCyc_GI9X_858_MONOMER

154. MNXR6836_i, EC 1.1.1.131
   H(+) + D-mannuronate + NADPH ⇌ D-mannonate + NADP(+)  (intracellular)
   Genes: MetaCyc_GI9X_1570_MONOMER

155. MNXR37188_i, EC 1.1.1.57
   H(+) + NADH(2-) + keto-D-fructuronate ⇌ D-mannonate + NAD(+)  (intracellular)
   Genes: MetaCyc_GI9X_4510_MONOMER

156. MNXR63220_i, EC 1.2.1.3
   H2O + fatty aldehyde + NAD(+) ⇌ H(+) + NADH(2-) + fatty acid anion  (intracellular)
   Genes: MetaCyc_GI9X_1718_MONOMER or MetaCyc_GI9X_3786_MONOMER

157. Acyl-CoA hydrolase (MNXR10704_i), EC 3.1.2.18, 3.1.2.19, 3.1.2.20
   H2O + acyl-CoA ⇌ H(+) + CoA + fatty acid anion  (intracellular)
   Genes: MetaCyc_GI9X_474_MONOMER

158. Monocarboxylic acid amide amidohydrolase (MNXR35946_i), EC 3.5.1.4
   H2O + monocarboxylic acid amide ⇌ H(+) + NH4(+) + fatty acid anion  (intracellular)
   Genes: MetaCyc_GI9X_935_MONOMER or MetaCyc_GI9X_2968_MONOMER or MetaCyc_GI9X_3150_MONOMER

159. MNXR61847_i, EC 2.8.3.8
   acetate + a 2,3,4-saturated fatty acyl CoA ⇌ acetyl-CoA(4-) + fatty acid anion  (intracellular)
   Genes: MetaCyc_GI9X_2353_MONOMER or MetaCyc_GI9X_2354_MONOMER

160. Acyl phosphate phosphohydrolase (MNXR6741_i), EC 3.6.1.7
   H(+) + fatty acid anion + phosphate ⇌ acyl monophosphate + H2O  (intracellular)
   Genes: MetaCyc_GI9X_979_MONOMER

161. Acetyl-CoA:N-hydroxyarylamine O-acetyltransferase (MNXR60760_i), EC 2.3.1.118
   CoA + N-acetoxyarylamine ⇌ an N-hydroxy-arylamine + acetyl-CoA(4-)  (intracellular)
   Genes: MetaCyc_GI9X_1699_MONOMER

162. MNXR63950_i, EC 2.3.1.16, 2.3.1.n11
   CoA + 3-oxo-5,6-dehydrosuberyl-CoA ⇌ acetyl-CoA(4-) + 2,3-dehydroadipyl-CoA  (intracellular)

163. MNXR63951_i, EC 4.2.1.17
   H2O + 2,3-dehydroadipyl-CoA ⇌ 3-hydroxyadipyl-CoA  (intracellular)
   Genes: MetaCyc_GI9X_1767_MONOMER or MetaCyc_GI9X_1768_MONOMER or MetaCyc_GI9X_1774_MONOMER or MetaCyc_GI9X_4408_MONOMER

164. MNXR55229_i
   3 H(+) + acetyl-CoA(4-) + 3-hydroxyadipyl-CoA ⇌ CoA + 2-[(1R,6S)-1,6-dihydroxycyclohexa-2,4-dien-1-yl]acetyl-coA + 2 H2O  (intracellular)
   Genes: MetaCyc_GI9X_4408_MONOMER

165. MNXR1597_i, EC 2.3.1.57, 2.6.1.29
   H(+) + CoA + N(1)-acetylsperminium(3+) ⇌ acetyl-CoA(4-) + spermine(4+)  (intracellular)
   Genes: MetaCyc_GI9X_1532_MONOMER

166. MNXR20296_i, EC 2.3.1.57
   H(+) + CoA + Aliphatic-N-Acetyl-Diamines ⇌ an aliphatic α,ω-diamine + acetyl-CoA(4-)  (intracellular)
   Genes: MetaCyc_GI9X_1532_MONOMER

167. MNXR4886_i, EC 2.3.1.57
   H(+) + CoA + N(1)-acetylspermidine ⇌ spermidine(3+) + acetyl-CoA(4-)  (intracellular)

168. MNXR37180_i, EC 2.3.1.79
   CoA + 1-O-acetylmaltose ⇌ acetyl-CoA(4-) + beta-maltose  (intracellular)
   Genes: MetaCyc_GI9X_481_MONOMER

169. MNXR61672_i, EC 3.2.1.1
   starch + H2O ⇌ glucose + beta-maltose  (intracellular)
   Genes: MetaCyc_GI9X_3769_MONOMER

170. MNXR62565_i, EC 3.2.1.-
   starch + H2O ⇌ D-glucopyranose + linear maltodextrin + beta-maltose  (intracellular)
   Genes: MetaCyc_GI9X_3769_MONOMER

171. MNXR61690_i, EC 3.2.1.141
   alpha,alpha-trehalose + linear maltodextrin ⇌ a maltooligosyl-trehalose  (intracellular)
   Genes: MetaCyc_GI9X_3769_MONOMER

172. MNXR61837_i, EC 5.4.99.15
   linear maltodextrin ⇌ a maltooligosyl-trehalose  (intracellular)

173. 1,4-alpha-D-Glucan:orthophosphate alpha-D-glucosyltransferase (MNXR59286_i), EC 2.4.1.1
   linear maltodextrin + phosphate ⇌ linear maltodextrin + alpha-D-glucose 1-phosphate(2-)  (intracellular)
   Genes: MetaCyc_GI9X_812_MONOMER or MetaCyc_GI9X_3586_MONOMER or MetaCyc_GI9X_3598_MONOMER

174. MNXR62566_i, EC 2.4.1.25
   linear maltodextrin + alpha-D-glucose ⇌ linear maltodextrin + beta-maltose  (intracellular)
   Genes: MetaCyc_GI9X_3585_MONOMER

175. MNXR63227_i, EC 3.2.1.68
   H2O + glycogen ⇌ linear maltodextrin  (intracellular)

176. MNXR39733_i
   beta-D-glucose + alpha-maltoheptaose ⇌ alpha-maltohexaose + beta-maltose  (intracellular)
   Genes: MetaCyc_GI9X_3585_MONOMER

177. MNXR39730_i, EC 2.4.1.25
   beta-D-glucose + alpha-maltotetraose ⇌ alpha-maltotriose + beta-maltose  (intracellular)
   Genes: MetaCyc_GI9X_3585_MONOMER

178. MNXR39720_i, EC 3.2.1.20
   H2O + alpha-maltotriose ⇌ beta-maltose + alpha-D-glucose  (intracellular)
   Genes: MetaCyc_GI9X_423_MONOMER

179. MNXR61869_i, EC 3.2.1.1
   H2O + alpha-D-glucose ⇌ alpha-maltopentaose + alpha-D-glucose  (intracellular)
   Genes: MetaCyc_GI9X_1164_MONOMER or MetaCyc_GI9X_3769_MONOMER

180. MNXR61734_i, EC 3.2.1.1, 3.2.1.98
   H2O + alpha-D-glucose ⇌ alpha-maltohexaose + alpha-D-glucose  (intracellular)
   Genes: MetaCyc_GI9X_3769_MONOMER

181. MNXR13851_i, EC 3.2.1.28
   beta-D-glucose + alpha-D-glucose ⇌ alpha,alpha-trehalose + H2O  (intracellular)
   Genes: MetaCyc_GI9X_1976_MONOMER or MetaCyc_GI9X_3716_MONOMER

182. MNXR63373_i, EC 2.4.1.18
   alpha-D-glucose ⇌ starch  (intracellular)
   Genes: MetaCyc_GI9X_3602_MONOMER

183. MNXR22478_i, EC 3.2.1.1
   starch + H2O ⇌ a large-branched glucan  (intracellular)
   Genes: MetaCyc_GI9X_3769_MONOMER

184. MNXR61970_i, EC 2.4.1.18
   alpha-D-glucose ⇌ glycogen  (intracellular)
   Genes: MetaCyc_GI9X_3602_MONOMER

185. MNXR22897_i, EC 2.4.1.18
   glycogen ⇌ a glucosylated glycogenin  (intracellular)
   Genes: MetaCyc_GI9X_3602_MONOMER

186. MNXR63367_i, EC 2.4.1.11
   a glucosylated glycogenin + UDP ⇌ a glucosylated glycogenin + UDP-D-glucose(2-)  (intracellular)
   Genes: MetaCyc_GI9X_3599_MONOMER

187. MNXR63880_i, EC 2.4.1.73
   H(+) + UDP + galactosyl-(glucosyl)2-(heptosyl)3-Kdo2-lipid A-bisphosphate ⇌ UDP-D-glucose(2-) + galactosyl-glucosyl-(heptosyl)3-Kdo2-lipid A-bisphosphate  (intracellular)
   Genes: MetaCyc_GI9X_3826_MONOMER

188. MNXR63879_i, EC 2.4.1.44
   H(+) + UDP + galactosyl-glucosyl-(heptosyl)3-Kdo2-lipid A-bisphosphate ⇌ UDP-alpha-D-galactose + glucosyl-(heptosyl)3-Kdo2-lipid A-bisphosphate  (intracellular)
   Genes: MetaCyc_GI9X_3826_MONOMER

189. MNXR37957_i, EC 2.7.1.-
   H(+) + ADP + glucosyl-(heptosyl)3-Kdo2-lipid A-bisphosphate ⇌ ATP + glucosyl-(heptosyl)3-Kdo2-lipid A-phosphate  (intracellular)

190. MNXR37956_i, EC 2.4.-.-
   H(+) + ADP + glucosyl-(heptosyl)3-Kdo2-lipid A-phosphate ⇌ ADP-L-glycero-beta-D-manno-heptose + glucosyl-(heptosyl)2-Kdo2-lipid A-phosphate  (intracellular)

191. MNXR37955_i, EC 2.7.1.-
   H(+) + ADP + glucosyl-(heptosyl)2-Kdo2-lipid A-phosphate ⇌ ATP + glucosyl-(heptosyl)2-Kdo2-lipid A  (intracellular)

192. MNXR63878_i, EC 2.4.1.-
   H(+) + UDP + glucosyl-(heptosyl)2-Kdo2-lipid A ⇌ UDP-D-glucose(2-) + (heptosyl)2-Kdo2-lipid A  (intracellular)
   Genes: MetaCyc_GI9X_3825_MONOMER

193. MNXR37951_i, EC 2.-.-.-
   H(+) + ADP + (heptosyl)2-Kdo2-lipid A ⇌ ADP-L-glycero-beta-D-manno-heptose + heptosyl-Kdo2-lipid A  (intracellular)
   Genes: MetaCyc_GI9X_3818_MONOMER

194. MNXR24189_i
   H(+) + heptosyl-Kdo2-lipid IVA + ADP ⇌ (KDO)2-lipid IVA + ADP-L-glycero-beta-D-manno-heptose  (intracellular)
   Genes: MetaCyc_GI9X_3819_MONOMER

195. MNXR37953_i, EC 2.4.-.-
   2 H(+) + ADP-L-glycero-beta-D-manno-heptose + Kdo2-lipid A(6-) ⇌ ADP + heptosyl-Kdo2-lipid A  (intracellular)
   Genes: MetaCyc_GI9X_3819_MONOMER

196. MNXR37961_i, EC 2.4.-.-
   H(+) + ADP + lipid A-core ⇌ ADP-L-glycero-beta-D-manno-heptose + galactosyl-(glucosyl)3-(heptosyl)3-Kdo2-lipid A-bisphosphate  (intracellular)

197. MNXR63881_i, EC 2.4.1.58
   H(+) + UDP + galactosyl-(glucosyl)3-(heptosyl)3-Kdo2-lipid A-bisphosphate ⇌ UDP-D-glucose(2-) + galactosyl-(glucosyl)2-(heptosyl)3-Kdo2-lipid A-bisphosphate  (intracellular)
   Genes: MetaCyc_GI9X_3825_MONOMER

198. MNXR61586_i, EC 2.4.1.58
   UDP + D-glucosyllipopolysaccharide ⇌ a lipopolysaccharide + UDP-D-glucose(2-)  (intracellular)
   Genes: MetaCyc_GI9X_3825_MONOMER

199. MNXR24204_i
   KDOIII-lipopolysaccharide + CMP ⇌ a lipopolysaccharide + CMP-3-deoxy-D-manno-octulosonate  (intracellular)
   Genes: MetaCyc_GI9X_3830_MONOMER

200. MNXR61581_i, EC 2.4.1.44
   H(+) + UDP + a D-galactosyl-lipopolysaccharide ⇌ a lipopolysaccharide + UDP-alpha-D-galactose  (intracellular)
   Genes: MetaCyc_GI9X_3826_MONOMER

201. MNXR21389_i, EC 2.4.99.14, 2.4.99.15
   H(+) + CMP + (KDO)3-lipid IVA ⇌ CMP-3-deoxy-D-manno-octulosonate + (KDO)2-lipid IVA  (intracellular)
   Genes: MetaCyc_GI9X_3830_MONOMER

202. CMP-3-deoxy-D-manno-oct-2-ulosonate:(KDO)3-lipid IVA 3-deoxy-D-manno-oct-2-ulosonate transferase [(2->4) glycosidic bond-forming] (MNXR9046_i), EC 2.4.99.15
   H(+) + CMP + α-Kdo-(2->8)-[α-Kdo-(2->4)]-α-Kdo-(2->4)-α-Kdo-(2->6)-lipid IVA ⇌ α-Kdo-(2->8)-α-Kdo-(2->4)-α-Kdo-(2->6)-lipid IVA + CMP-3-deoxy-D-manno-octulosonate  (intracellular)
   Genes: MetaCyc_GI9X_3830_MONOMER

203. CMP-3-deoxy-D-manno-oct-2-ulosonate:(KDO)2-lipid IVA 3-deoxy-D-manno-oct-2-ulosonate transferase [(2->8) glycosidic bond-forming] (MNXR19000_i), EC 2.4.99.14
   H(+) + CMP + α-Kdo-(2->8)-α-Kdo-(2->4)-α-Kdo-(2->6)-lipid IVA ⇌ CMP-3-deoxy-D-manno-octulosonate + (KDO)2-lipid IVA  (intracellular)
   Genes: MetaCyc_GI9X_3830_MONOMER

204. MNXR37224_i, EC 2.3.1.-
   (KDO)2-(palmitoleoyl)-lipid IVA + holo-[acyl-carrier protein] ⇌ a palmitoleoyl-[acp] + (KDO)2-lipid IVA  (intracellular)

205. MNXR37888_i, EC 3.1.2.14
   H2O + a palmitoleoyl-[acp] ⇌ H(+) + holo-[acyl-carrier protein] + palmitoleate  (intracellular)

206. acyl-ACP:1-acyl-sn-glycerol-3-phosphate 2-O-acyltransferase (MNXR61131_i), EC 2.3.1.51
   a 1,2-diacylglycerol-3-phosphate + holo-[acyl-carrier protein] ⇌ 1-acyl-sn-glycerol 3-phosphate + acyl-[acyl-carrier protein]  (intracellular)
   Genes: MetaCyc_GI9X_3177_MONOMER

207. MNXR63931_i, EC 2.3.1.51
   a 1,2-diacylglycerol-3-phosphate + holo-[acyl-carrier protein] ⇌ 1-acyl-sn-glycerol 3-phosphate + a 2,3,4-saturated fatty acyl-[acp]  (intracellular)

208. acyl-ACP:sn-glycerol-3-phosphate 1-O-acyltransferase (MNXR61130_i), EC 2.3.1.15
   sn-glycerol 3-phosphate(2-) + acyl-[acyl-carrier protein] ⇌ 1-acyl-sn-glycerol 3-phosphate + holo-[acyl-carrier protein]  (intracellular)
   Genes: MetaCyc_GI9X_4244_MONOMER

209. MNXR38007_i, EC 2.3.1.51
   1-palmitoyl-sn-glycerol 3-phosphate + a palmitoyl-[acp] ⇌ dipalmitoyl phosphatidate + holo-[acyl-carrier protein]  (intracellular)

210. MNXR38095_i, EC 2.3.1.129
   UDP-N-acetyl-alpha-D-glucosamine(2-) + an (3R)-3-hydroxymyristoyl-[acp] ⇌ UDP-3-O-[(3R)-3-hydroxytetradecanoyl]-N-acetyl-alpha-D-glucosamine + holo-[acyl-carrier protein]  (intracellular)
   Genes: MetaCyc_GI9X_169_MONOMER

211. MNXR38093_i, EC 2.3.1.191
   H(+) + UDP-2,3-bis(3-hydroxytetradecanoyl)-D-glucosamine(2-) + holo-[acyl-carrier protein] ⇌ UDP-3-O-[(3R)-3-hydroxytetradecanoyl]-D-glucosamine(1-) + an (3R)-3-hydroxymyristoyl-[acp]  (intracellular)
   Genes: MetaCyc_GI9X_167_MONOMER

212. MNXR23879_i, EC 4.2.1.59
   H2O + a trans tetradec-2-enoyl-[acp] ⇌ an (3R)-3-hydroxymyristoyl-[acp]  (intracellular)
   Genes: MetaCyc_GI9X_168_MONOMER

213. MNXR23878_i, EC 1.1.1.100
   H(+) + NADPH + a 3-oxo-myristoyl-[acp] ⇌ NADP(+) + an (3R)-3-hydroxymyristoyl-[acp]  (intracellular)
   Genes: MetaCyc_GI9X_2052_MONOMER

214. MNXR63938_i, EC 1.5.1.-
   H(+) + NADPH + 7,8-dihydromonapterin ⇌ tetrahydromonapterin + NADP(+)  (intracellular)

215. MNXR63197_i
   H(+) + 3-oxo-3-phenylpropionyl-CoA + NADPH ⇌ 3-hydroxy-3-phenylpropionyl-CoA + NADP(+)  (intracellular)

216. MNXR22491_i
   H2O + (E)-cinnamoyl-CoA(4-) ⇌ 3-hydroxy-3-phenylpropionyl-CoA  (intracellular)

217. MNXR62092_i
   H(+) + NADH(2-) + 3-oxo-3-phenylpropionyl-CoA ⇌ 3-hydroxy-3-phenylpropionyl-CoA + NAD(+)  (intracellular)

218. MNXR22555_i, EC 1.2.1.3
   H2O + D-glyceraldehyde 3-phosphate + NAD(+) ⇌ 2 H(+) + NADH(2-) + 3-phospho-D-glycerate  (intracellular)
   Genes: MetaCyc_GI9X_1718_MONOMER or MetaCyc_GI9X_3786_MONOMER

219. MNXR64144_i, EC 1.2.1.-
   H2O + fatty aldehyde + NAD(+) ⇌ 2 H(+) + NADH(2-) + a 2,3,4-saturated fatty acid  (intracellular)
   Genes: MetaCyc_GI9X_1718_MONOMER or MetaCyc_GI9X_3786_MONOMER

220. MNXR64197_i, EC 3.1.2.2
   H2O + a 2,3,4-saturated fatty acyl CoA ⇌ H(+) + CoA + a 2,3,4-saturated fatty acid  (intracellular)

221. MNXR61858_i, EC 6.2.1.3
   diphosphate(3-) + AMP + a 2,3,4-saturated fatty acyl CoA ⇌ CoA + ATP + a 2,3,4-saturated fatty acid  (intracellular)
   Genes: MetaCyc_GI9X_347_MONOMER or MetaCyc_GI9X_360_MONOMER

222. MNXR24001_i, EC 1.2.1.3
   H2O + NAD(+) + 3-dimethylsulfoniopropionaldehyde ⇌ 2 H(+) + NADH(2-) + S,S-dimethyl-beta-propiothetin  (intracellular)
   Genes: MetaCyc_GI9X_1718_MONOMER or MetaCyc_GI9X_3786_MONOMER

223. MNXR4977_i, EC 1.1.1.58
   H(+) + NADH(2-) + D-tagaturonate ⇌ D-altronate + NAD(+)  (intracellular)
   Genes: MetaCyc_GI9X_1591_MONOMER

224. RXN66-479
   phytenal: C20H38O + NAD(+) + H2O ⇌ phytenate: C20H37O2 + NADH(2-) + 2 H(+)  (intracellular)

225. MNXR64148_i, EC 1.2.1.-
   H2O + fatty aldehyde + NAD(+) ⇌ 2 H(+) + NADH(2-) + a straight chain 2,3,4-saturated fatty acid  (intracellular)

226. MNXR64149_i, EC 6.2.1.-
   diphosphate(3-) + AMP + a straight chain 2,3,4-saturated fatty acyl CoA ⇌ CoA + ATP + a straight chain 2,3,4-saturated fatty acid  (intracellular)
   Genes: MetaCyc_GI9X_347_MONOMER or MetaCyc_GI9X_360_MONOMER

227. MNXR62414_i, EC 1.2.1.3
   2 H(+) + NADH(2-) + (2-trans-6-trans)-farnesoate ⇌ (2E,6E)-farnesal + H2O + NAD(+)  (intracellular)

228. MNXR20704_i, EC 1.2.1.3
   H2O + octanal + NAD(+) ⇌ 2 H(+) + NADH(2-) + octanoate  (intracellular)

229. RXN0-7024
   (-)-ureidoglycolate + NAD(+) ⇌ oxalurate + NADH(2-) + H(+)  (intracellular)

230. MNXR22348_i
   NADH(2-) + H2O ⇌ (6S)-6beta-hydroxy-1,4,5,6-tetrahydronicotinamide adenine dinucleotide  (intracellular)

231. MNXR61936_i, EC 1.3.1.76
   2 H(+) + NADH(2-) + sirohydrochlorin ⇌ H(+) + precorrin-2(7-) + NAD(+)  (intracellular)
   Genes: MetaCyc_GI9X_3535_MONOMER

232. MNXR63613_i, EC 4.99.1.3
   4 H(+) + cobalt-precorrin-2 ⇌ precorrin-2(7-) + Co(2+)  (intracellular)

233. MNXR6043_i, EC 2.1.1.107
   S-adenosyl-L-homocysteine + precorrin-2(7-) ⇌ S-adenosyl-L-methionine + precorrin-1(8-)  (intracellular)

234. MNXR37816_i, EC 2.1.1.131
   H(+) + S-adenosyl-L-methionine + cobalt-precorrin-3 ⇌ S-adenosyl-L-homocysteine + cobalt-precorrin-4  (intracellular)
   Genes: MetaCyc_GI9X_3325_MONOMER

235. MNXR37817_i, EC 2.1.1.133
   S-adenosyl-L-homocysteine + cobalt-precorrin-5A ⇌ S-adenosyl-L-methionine + cobalt-precorrin-4  (intracellular)

236. MNXR62389_i, EC 2.1.1.197
   S-adenosyl-L-homocysteine + malonyl-CoA methyl ester ⇌ S-adenosyl-L-methionine + malonyl-CoA  (intracellular)

237. MNXR61852_i, EC 6.4.1.2
   H(+) + ADP + phosphate + malonyl-CoA ⇌ acetyl-CoA(4-) + ATP + bicarbonate  (intracellular)
   Genes: MetaCyc_GI9X_173_MONOMER or MetaCyc_GI9X_2449_MONOMER or MetaCyc_GI9X_3426_MONOMER or MetaCyc_GI9X_3427_MONOMER or MetaCyc_GI9X_3428_MONOMER

238. MNXR20175_i, EC 6.3.4.14
   H(+) + a carboxylated-biotinylated [BCCP dimer] + ADP + phosphate ⇌ ATP + bicarbonate + a biotinylated [BCCP dimer]  (intracellular)
   Genes: MetaCyc_GI9X_3428_MONOMER

239. Cyanate aminohydrolase (MNXR1328_i), EC 4.2.1.104
   H(+) + 2 CO(2) + NH4(+) ⇌ 3 H(+) + isocyanic acid + bicarbonate  (intracellular)
   Genes: MetaCyc_GI9X_366_MONOMER

240. R07641 (MNXR1067_i), EC 6.3.4.16, 6.3.5.5
   2 H(+) + carbamoyl phosphate(2-) + 2 ADP + phosphate ⇌ NH4(+) + 2 ATP + bicarbonate  (intracellular)
   Genes: MetaCyc_GI9X_27_MONOMER or MetaCyc_GI9X_28_MONOMER

241. MNXR62331_i, EC 1.2.1.27
   H(+) + NADH(2-) + bicarbonate + propanoyl-CoA ⇌ CoA + H2O + NAD(+) + (S)-methylmalonate semialdehyde  (intracellular)

242. RXN-14056
   (R)-methylmalonate-semialdehyde ⇌ (S)-methylmalonate semialdehyde  (intracellular)

243. MNXR22918_i, EC 1.8.1.4
   H(+) + NADH(2-) + an [apo BCAA dehydrogenase E2 protein] N6-lipoyl-L-lysine ⇌ an [apo BCAA dehydrogenase E2 protein] N6-dihydrolipoyl-L-lysine + NAD(+)  (intracellular)

244. MNXR37192_i, EC 2.3.1.168
   2-methylbutanoyl-CoA + an [apo BCAA dehydrogenase E2 protein] N6-dihydrolipoyl-L-lysine ⇌ [lipoamide acyltransferase] N6-S-[2-methylbutanoyl]dihydrolipoyl-L-lysine + CoA  (intracellular)

245. MNXR20554_i, EC 1.2.4.4
   (S)-3-methyl-2-oxovalerate + an [apo BCAA dehydrogenase E2 protein] N6-lipoyl-L-lysine ⇌ [lipoamide acyltransferase] N6-S-[2-methylbutanoyl]dihydrolipoyl-L-lysine + CO(2)  (intracellular)

246. MNXR63289_i
   H(+) + 2-acetyllactate + an oxidized electron acceptor ⇌ CO(2) + butane-2,3-dione + AH2  (intracellular)

247. MNXR62255_i
   2 H(+) + ascorbate + an oxidized electron acceptor ⇌ AH2 + Ascorbate radical  (intracellular)

248. hydrogen:(acceptor) oxidoreductase (MNXR57817_i), EC 1.12.1.2, 1.12.2.1, 1.12.99.6
   AH2 ⇌ an oxidized electron acceptor + H2  (intracellular)
   Genes: MetaCyc_GI9X_1445_MONOMER or MetaCyc_GI9X_1742_MONOMER or MetaCyc_GI9X_2089_MONOMER or MetaCyc_GI9X_2875_MONOMER

249. MNXR62003_i, EC 1.1.99.13
   AH2 + 3'-ketolactose ⇌ an oxidized electron acceptor + alpha-lactose  (intracellular)

250. MNXR61909_i, EC 1.3.99.-
   crotonobetainyl-CoA + AH2 ⇌ gamma-butyrobetainyl-CoA + an oxidized electron acceptor  (intracellular)
   Genes: MetaCyc_GI9X_34_MONOMER

251. MNXR63868_i, EC 2.8.3.-
   4-(trimethylammonio)butanoate + L-carnitinyl-CoA ⇌ (R)-carnitine + gamma-butyrobetainyl-CoA  (intracellular)

252. MNXR62007_i, EC 6.2.1.-
   diphosphate(3-) + AMP + L-carnitinyl-CoA ⇌ CoA + (R)-carnitine + ATP  (intracellular)
   Genes: MetaCyc_GI9X_32_MONOMER

253. NADH:acceptor oxidoreductase (MNXR56309_i), EC 1.6.99.3, 1.6.99.5
   H(+) + NADH(2-) + an oxidized electron acceptor ⇌ AH2 + NAD(+)  (intracellular)
   Genes: MetaCyc_GI9X_2410_MONOMER or MetaCyc_GI9X_2411_MONOMER or MetaCyc_GI9X_2412_MONOMER or MetaCyc_GI9X_2413_MONOMER or MetaCyc_GI9X_2414_MONOMER or MetaCyc_GI9X_2415_MONOMER or MetaCyc_GI9X_2416_MONOMER or MetaCyc_GI9X_2417_MONOMER or MetaCyc_GI9X_2418_MONOMER or MetaCyc_GI9X_2419_MONOMER or MetaCyc_GI9X_2421_MONOMER or MetaCyc_GI9X_2422_MONOMER or MetaCyc_GI9X_1018_MONOMER or MetaCyc_GI9X_2036_MONOMER

254. MNXR62680_i, EC 1.3.99.-
   AH2 + (2E)-3-[(3aS,4S,5R,7aS)-5-hydroxy-7a-methyl-1-oxo-octahydro-1H-inden-4-yl]prop-2-enoyl-CoA ⇌ 5-hydroxy-3-[(3aS,4S,5R,7aS)-7a-methyl-1,5-dioxo-octahydro-1H-inden-4-yl]propanoyl-CoA + an oxidized electron acceptor  (intracellular)

255. MNXR22342_i, EC 1.1.1.145
   H(+) + NADPH + 3-[(3aS,4S,7aS)-7a-methyl-1,5-dioxo-octahydro-1H-inden-4-yl]propanoyl-CoA ⇌ 5-hydroxy-3-[(3aS,4S,5R,7aS)-7a-methyl-1,5-dioxo-octahydro-1H-inden-4-yl]propanoyl-CoA + NADP(+)  (intracellular)

256. benzoyl-CoA,NADPH:oxygen oxidoreductase (3-hydroxylating) (MNXR9732_i), EC 1.14.13.58
   H(+) + benzoyl-CoA + dioxygen + NADPH ⇌ 3-hydroxybenzoyl-CoA(4-) + H2O + NADP(+)  (intracellular)

257. MNXR20711_i
   H(+) + 3-hydroxybenzoyl-CoA(4-) + dioxygen ⇌ CoA + 2,5-dihydroxybenzoate  (intracellular)

258. NADPH:quinone oxidoreductase (MNXR60400_i), EC 1.6.5.10, 1.6.5.2
   H(+) + a quinone + NADPH ⇌ a quinol + NADP(+)  (intracellular)
   Genes: MetaCyc_GI9X_3424_MONOMER

259. MNXR37177_i, EC 1.1.5.4
   a quinone + (S)-malate ⇌ a quinol + oxaloacetate  (intracellular)
   Genes: MetaCyc_GI9X_2341_MONOMER or MetaCyc_GI9X_3410_MONOMER

260. MNXR64180_i, EC 1.1.5.8
   a quinone + shikimate ⇌ a quinol + 3-Dehydroshikimate  (intracellular)
   Genes: MetaCyc_GI9X_4581_MONOMER

261. MNXR61478_i, EC 2.3.3.5
   H2O + oxaloacetate + propanoyl-CoA ⇌ H(+) + CoA + (2S,3S)-2-methylcitrate(3-)  (intracellular)
   Genes: MetaCyc_GI9X_358_MONOMER

262. MNXR34061_i, EC 4.2.1.117
   H2O + trans-2-methylaconitate ⇌ (2S,3S)-2-methylcitrate(3-)  (intracellular)
   Genes: MetaCyc_GI9X_359_MONOMER

263. MNXR33677_i, EC 4.2.1.79
   (Z)-but-2-ene-1,2,3-tricarboxylate + H2O ⇌ (2S,3S)-2-methylcitrate(3-)  (intracellular)
   Genes: MetaCyc_GI9X_359_MONOMER

264. MNXR52452_i, EC 1.1.5.4
   a menaquinol + oxaloacetate ⇌ a menaquinone + (S)-malate  (intracellular)
   Genes: MetaCyc_GI9X_2341_MONOMER

265. MNXR52032_i, EC 1.8.5.3
   H2O + dimethyl sulfide + a menaquinone ⇌ a menaquinol + dimethyl sulfoxide  (intracellular)
   Genes: MetaCyc_GI9X_905_MONOMER or MetaCyc_GI9X_906_MONOMER

266. MNXR52433_i, EC 1.7.2.3
   H2O + trimethylamine + a menaquinone ⇌ H(+) + a menaquinol + trimethylamine N-oxide  (intracellular)
   Genes: MetaCyc_GI9X_1009_MONOMER or MetaCyc_GI9X_1246_MONOMER or MetaCyc_GI9X_3749_MONOMER

267. MNXR63898_i, EC 1.12.99.6
   2 H(+) + H2 + a menaquinone ⇌ 2 H(+) + a menaquinol  (intracellular)
   Genes: MetaCyc_GI9X_1445_MONOMER or MetaCyc_GI9X_1742_MONOMER or MetaCyc_GI9X_2089_MONOMER or MetaCyc_GI9X_2875_MONOMER

268. MNXR52112_i, EC 1.3.5.4
   succinate(2-) + a menaquinone ⇌ a menaquinol + fumarate(2-)  (intracellular)
   Genes: MetaCyc_GI9X_4347_MONOMER or MetaCyc_GI9X_4348_MONOMER or MetaCyc_GI9X_4349_MONOMER or MetaCyc_GI9X_4350_MONOMER or MetaCyc_GI9X_4406_MONOMER

269. MNXR52426_i, EC 1.7.5.1
   2 H(+) + nitrite + H2O + a menaquinone ⇌ 2 H(+) + nitrate + a menaquinol  (intracellular)
   Genes: MetaCyc_GI9X_1695_MONOMER or MetaCyc_GI9X_1696_MONOMER or MetaCyc_GI9X_1697_MONOMER or MetaCyc_GI9X_1946_MONOMER or MetaCyc_GI9X_1947_MONOMER or MetaCyc_GI9X_1948_MONOMER or MetaCyc_GI9X_1949_MONOMER or MetaCyc_GI9X_2337_MONOMER or MetaCyc_GI9X_2338_MONOMER

270. MNXR63934_i, EC 1.3.5.3
   protoporphyrinogen(2-) + 3 a menaquinone ⇌ 3 a menaquinol + Protoporphyrin  (intracellular)

271. MNXR52040_i, EC 1.1.5.6
   2 H(+) + formate + a menaquinone ⇌ H(+) + CO(2) + a menaquinol  (intracellular)
   Genes: MetaCyc_GI9X_1687_MONOMER or MetaCyc_GI9X_1688_MONOMER or MetaCyc_GI9X_4094_MONOMER

272. MNXR63219_i
   H(+) + a 2(R)-hydroperoxy fatty acid ⇌ CO(2) + H2O + fatty aldehyde  (intracellular)

273. MNXR62057_i, EC 4.1.1.8
   H(+) + oxalyl-CoA(5-) ⇌ CO(2) + formyl-CoA  (intracellular)

274. MNXR63855_i, EC 2.8.3.16
   formate + oxalyl-CoA(5-) ⇌ oxalate(2-) + formyl-CoA  (intracellular)
   Genes: MetaCyc_GI9X_2532_MONOMER

275. MNXR22393_i
   3 H(+) + L-threonate + oxalate(2-) ⇌ hydrogen peroxide + dehydroascorbate (bicyclic form)  (intracellular)

276. MNXR22397_i
   3 H(+) + cyclic-2,3-O-oxalyl-L-threonate ⇌ dehydroascorbate (bicyclic form)  (intracellular)

277. MNXR22392_i
   H(+) + H2O + L-dehydroascorbate ⇌ dehydroascorbate (bicyclic form)  (intracellular)

278. MNXR22391_i
   H(+) + 2,3-diketogulonate ⇌ dehydroascorbate (bicyclic form)  (intracellular)

279. MNXR62056_i, EC 2.8.3.2
   succinate(2-) + oxalyl-CoA(5-) ⇌ oxalate(2-) + succinyl-CoA  (intracellular)

280. MNXR63861_i, EC 2.8.3.-
   propionate + succinyl-CoA ⇌ succinate(2-) + propanoyl-CoA  (intracellular)

281. MNXR61996_i, EC 2.3.1.-
   formate + propanoyl-CoA ⇌ CoA + 2-oxobutanoate  (intracellular)
   Genes: MetaCyc_GI9X_913_MONOMER

282. MNXR62031_i, EC 4.1.1.41
   H(+) + (S)-methylmalonyl-CoA ⇌ CO(2) + propanoyl-CoA  (intracellular)
   Genes: MetaCyc_GI9X_3069_MONOMER

283. MNXR63862_i, EC 4.1.1.41
   H(+) + (R)-methylmalonyl-CoA ⇌ CO(2) + propanoyl-CoA  (intracellular)
   Genes: MetaCyc_GI9X_3069_MONOMER

284. MNXR62028_i, EC 2.3.1.9
   CoA + 2-methylacetoacetyl-CoA(4-) ⇌ acetyl-CoA(4-) + propanoyl-CoA  (intracellular)
   Genes: MetaCyc_GI9X_2357_MONOMER or MetaCyc_GI9X_2993_MONOMER

285. MNXR62625_i, EC 2.3.1.9
   CoA + β-ketovaleryl-CoA ⇌ acetyl-CoA(4-) + propanoyl-CoA  (intracellular)
   Genes: MetaCyc_GI9X_2357_MONOMER or MetaCyc_GI9X_2993_MONOMER

286. MNXR62077_i, EC 6.2.1.17
   diphosphate(3-) + AMP + propanoyl-CoA ⇌ CoA + ATP + propionate  (intracellular)

287. MNXR61505_i, EC 2.3.1.176
   CoA + 3alpha,7alpha,12alpha-trihydroxy-24-oxo-5beta-cholestan-26-oyl-CoA(4-) ⇌ choloyl-CoA + propanoyl-CoA  (intracellular)
   Genes: MetaCyc_GI9X_2475_MONOMER

288. MNXR63834_i, EC 2.3.1.176
   CoA + 3α,7α-dihydroxy-24-oxo-5β-cholestanoyl CoA ⇌ chenodeoxycholoyl-CoA + propanoyl-CoA  (intracellular)
   Genes: MetaCyc_GI9X_2475_MONOMER

289. MNXR62675_i, EC 1.2.1.-
   H(+) + NADH(2-) + propanoyl-CoA ⇌ CoA + NAD(+) + propanal  (intracellular)

290. (S)-3-methyl-2-oxopentanoate:NAD+ 2-oxidoreductase (CoA-methylbutanoylating) (MNXR32040_i), EC 1.2.1.-, 1.2.1.25
   CoA + (S)-3-methyl-2-oxovalerate + NAD(+) ⇌ NADH(2-) + CO(2) + 2-methylbutanoyl-CoA  (intracellular)

291. MNXR36760_i, EC 1.3.8.5
   an oxidized electron-transfer flavoprotein + 2-methylbutanoyl-CoA ⇌ a reduced electron-transfer flavoprotein + 2-methylbut-2-enoyl-CoA  (intracellular)

292. MNXR20180_i, EC 1.3.8.1
   crotonoyl-CoA(4-) + a reduced electron-transfer flavoprotein ⇌ an oxidized electron-transfer flavoprotein + butanoyl-CoA  (intracellular)

293. MNXR63112_i, EC 1.3.8.7
   an oxidized electron-transfer flavoprotein + decanoyl-CoA ⇌ a reduced electron-transfer flavoprotein + trans-dec-2-enoyl-CoA  (intracellular)
   Genes: MetaCyc_GI9X_1421_MONOMER or MetaCyc_GI9X_4386_MONOMER

294. MNXR62459_i, EC 1.3.8.7
   an oxidized electron-transfer flavoprotein + a medium-chain 2,3,4-saturated fatty acyl CoA ⇌ a reduced electron-transfer flavoprotein + a medium-chain trans-2,3-dehydroacyl-CoA  (intracellular)
   Genes: MetaCyc_GI9X_1421_MONOMER or MetaCyc_GI9X_4386_MONOMER

295. MNXR61857_i, EC 1.3.8.-
   an oxidized electron-transfer flavoprotein + a 2,3,4-saturated fatty acyl CoA ⇌ a reduced electron-transfer flavoprotein + a trans-2-enoyl-CoA  (intracellular)
   Genes: MetaCyc_GI9X_1421_MONOMER or MetaCyc_GI9X_4386_MONOMER

296. MNXR20333_i, EC 4.2.1.17, 4.2.1.74
   H2O + a trans-2-enoyl-CoA ⇌ a (3S)-3-hydroxyacyl-CoA  (intracellular)
   Genes: MetaCyc_GI9X_1767_MONOMER or MetaCyc_GI9X_1768_MONOMER or MetaCyc_GI9X_1774_MONOMER or MetaCyc_GI9X_4408_MONOMER

297. MNXR20609_i, EC 5.1.2.3
   a (3R)-3-hydroxyacyl-CoA ⇌ a (3S)-3-hydroxyacyl-CoA  (intracellular)

298. MNXR61444_i, EC 1.1.1.211, 1.1.1.35
   H(+) + NADH(2-) + 3-oxo-fatty acyl-CoA(4-) ⇌ a (3S)-3-hydroxyacyl-CoA + NAD(+)  (intracellular)
   Genes: MetaCyc_GI9X_4047_MONOMER or MetaCyc_GI9X_1766_MONOMER

299. MNXR61443_i, EC 1.1.1.178
   H(+) + NADH(2-) + 2-methylacetoacetyl-CoA(4-) ⇌ 2-methyl-3-hydroxybutyryl-CoA + NAD(+)  (intracellular)

300. MNXR64201_i, EC 4.2.1.17
   H2O + 2-methylbut-2-enoyl-CoA ⇌ 2-methyl-3-hydroxybutyryl-CoA  (intracellular)
   Genes: MetaCyc_GI9X_1767_MONOMER or MetaCyc_GI9X_1768_MONOMER or MetaCyc_GI9X_1774_MONOMER or MetaCyc_GI9X_4408_MONOMER

301. MNXR22914_i, EC 1.1.1.1
   H(+) + NADH(2-) + 3-methylthiopropanal ⇌ 3-methylthiopropanol + NAD(+)  (intracellular)
   Genes: MetaCyc_GI9X_1331_MONOMER or MetaCyc_GI9X_1337_MONOMER or MetaCyc_GI9X_3171_MONOMER

302. RXN66-478
   phytol + NAD(+) ⇌ phytenal: C20H38O + NADH(2-) + H(+)  (intracellular)
   Genes: MetaCyc_GI9X_1331_MONOMER or MetaCyc_GI9X_1337_MONOMER or MetaCyc_GI9X_3171_MONOMER

303. MNXR22349_i
   NADH(2-) + H2O ⇌ (6R)-6beta-hydroxy-1,4,5,6-tetrahydronicotinamide adenine dinucleotide  (intracellular)

304. Secondary_alcohol:NAD+ oxidoreductase (MNXR8926_i), EC 1.1.1.1, 1.1.1.-
   H(+) + NADH(2-) + ketone ⇌ a secondary alcohol + NAD(+)  (intracellular)
   Genes: MetaCyc_GI9X_1331_MONOMER or MetaCyc_GI9X_1337_MONOMER or MetaCyc_GI9X_3171_MONOMER